Phenylalanine metabolism in Segatella oris
Subsystem of 28135.5 (emmamglass/ProbioticsAndWomensHealth), a genome-scale metabolic model of Segatella oris. It holds 6 reactions and 9 genes.
The model file names no subsystems; reactions are grouped by the subsystem or pathway that their identifiers have in BiGG, VMH, KEGG or MetaCyc, so a group may be only a fragment of its pathway.
The model names genes by KEGG entries, such as anx:ACH33_08155. These are probably homologs, not this organism's own genes.

1. Phenylacetyl-Coa:Oxygen Oxidoreductase (1,2-Epoxidizing), EC 1.14.13.149
   O2 + Phenylacetyl-CoA + NADPH + H+ => 2-(1,2-Epoxy-1,2-dihydrophenyl)acetyl-CoA + H2O + NADP  (cytosol)
   Genes: anx:ACH33_08155

2. Phenylalanine Transaminase, EC 2.6.1.1, 2.6.1.5, 2.6.1.57
   Phenylpyruvate + L-Glutamate <=> L-Phenylalanine + 2-Oxoglutarate  (cytosol)
   Genes: poc:NCTC13071_02327 or poc:NCTC13071_01592 or mdv:C5Q96_00430 or poc:NCTC13071_01799

3. 2-phenylacetamide amidohydrolase, EC 3.5.1.4
   2-Phenylacetamide + H2O + H+ <=> PACT + NH3  (cytosol)
   Genes: lagg:B0E33_10030 or vei:Veis_0353

4. Caffeoyl-CoA O-methyltransferase, EC 2.1.1.104
   Caffeoyl-CoA + S-Adenosyl-L-methionine <=> Feruloyl-CoA + S-Adenosyl-homocysteine + H+  (cytosol)
   Genes: poc:NCTC13071_00529

5. 3-oxo-5,6-dehydrosuberyl-CoA thiolase, EC 2.3.1.16
   (5Z)-7-carboxy-3-oxohept-5-enoyl-CoA + CoA <=> 5-Carboxy-2-pentenoyl-CoA + Acetyl-CoA  (cytosol)
   Genes: aalg:AREALGSMS7_02917

6. 2-(1,2-Epoxy-1,2-Dihydrophenyl)Acetyl-Coa Isomerase, EC 5.3.3.18
   2-Oxepin-2(3H)-ylideneacetyl-CoA => 2-(1,2-Epoxy-1,2-dihydrophenyl)acetyl-CoA  (cytosol)
   Genes: aalg:AREALGSMS7_02917